One subsystem of Burkholderia_pseudomallei_K96243_SEED_model (yw595/SEED), a genome-scale metabolic model of Burkholderia pseudomallei K96243: 3 reactions and 3 genes.

1. L-Threonine acetaldehyde-lyase, EC 4.1.2.5
   L-Threonine ⇌ Glycine + Acetaldehyde  (cytosol)
   Genes: peg.534

2. Succinyl-CoA:glycine C-succinyl-transferase(decarboxylating), EC 2.3.1.37
   Acetyl-CoA + Glycine ⇌ CoA + L-2-Amino-acetoacetate  (cytosol)
   Genes: peg.379

3. L-Threonine:NAD+ oxidoreductase, EC 1.1.1.103
   NAD + L-Threonine ⇌ NADH + H+ + L-2-Amino-acetoacetate  (cytosol)
   Genes: peg.380

Subsystem: Threonine degradation